beta-Lactam resistance - Burkholderia thailandensis E444
KEGG pathway btj01501
Organism: Burkholderia thailandensis E444 (Prokaryotes > Bacteria > Betaproteobacteria > Burkholderia)
Projected from a reference pathway through KEGG orthologs, so not all of it need apply to this organism.
Class: Human Diseases > Drug resistance: antimicrobial

Interactions and regulation (reference wiring, genes placed by orthology)
- Key: -> activation, -| inhibition, => induced expression, =| repressed expression, --- binding, -+- dissociation, ..> indirect effect, -/- lost interaction, ... state change.
- BTJ_3765 [ompU] -> beta-Lactam antibiotics
- beta-Lactam antibiotics -| BTJ_526 [mrcA] group (BTJ_526 [mrcA], BTJ_4085 [mrcA], BTJ_4268 [mrcA], BTJ_2734 [mrcA]); mrdA; BTJ_2879 [ftsI]/BTJ_5462 [ftsI]; the complex of acrB + BTJ_1746 [acrA]/BTJ_881 [mexX] + oprM group (oprM, BTJ_2809 [tolC], BTJ_5401 [tolC], BTJ_4378 [tolC], BTJ_879 [oprM], BTJ_4765 [oprM])
- beta-Lactam antibiotics -> BTJ_2304 [ampG]; oppA group (oppA, oppB, BTJ_4158 [oppC], BTJ_4157 [oppD], BTJ_4156 [oppF]) (indirect effect)
- oppA group -> BTJ_1096 [nagZ]/BTJ_131 [nagZ] (indirect effect)
- BTJ_2304 [ampG] -> BTJ_1096 [nagZ]/BTJ_131 [nagZ] (indirect effect)
- BTJ_882 [mexZ] =| BTJ_881 [mexX]; acrB
- BTJ_4699 [blaOXA-42] -| beta-Lactam antibiotics
- bla -| beta-Lactam antibiotics

Genes
- BTJ_3765: gram-negative porin family protein [K08720]
- BTJ_2304: major Facilitator Superfamily protein [K08218]
- BTJ_1096: glycosyl hydrolase family 3 C-terminal domain protein [K01207; EC 3.2.1.52]
- BTJ_131: glycosyl hydrolase family 3 N terminal domain protein [K01207; EC 3.2.1.52]
- oppA (BTJ_4160): periplasmic oligopeptide-binding protein [K15580]
- oppB (BTJ_4159): oligopeptide transport system permease protein oppB [K15581]
- BTJ_4158: binding--dependent transport system inner membrane component family protein [K15582]
- BTJ_4157: oligopeptide/dipeptide ABC transporter, ATP-binding , C-terminal domain protein [K15583]
- BTJ_4156: oligopeptide/dipeptide ABC transporter, ATP-binding , C-terminal domain protein [K10823]
- bla (BTJ_5679): beta-lactamase Toho-1 [K17836; EC 3.5.2.6]
- BTJ_882: bacterial regulatory s, tetR family protein [K18129]
- BTJ_881: efflux transporter, RND family, MFP subunit [K18094]
- acrB (BTJ_880): acriflavine resistance protein B [K18095]
- BTJ_1746: efflux transporter, RND family, MFP subunit [K03585]
- acrB (BTJ_1745): acriflavine resistance protein B [K18138]
- BTJ_879: efflux transporter, outer membrane factor (OMF) lipo, NodT family protein [K18139]
- oprM (BTJ_5553): outer membrane protein oprM [K18139]
- oprM (BTJ_1743): outer membrane oprM domain protein [K18139]
- BTJ_4765: efflux transporter, outer membrane factor (OMF) lipo, NodT family protein [K18139]
- BTJ_2809: outer membrane efflux family protein [K12340]
- BTJ_5401: outer membrane efflux family protein [K12340]
- BTJ_4378: outer membrane efflux family protein [K12340]
- BTJ_526: penicillin-binding , 1A family protein [K05366; EC 2.4.99.28, 3.4.16.4]
- BTJ_4085: penicillin-binding , 1A family protein [K05366; EC 2.4.99.28, 3.4.16.4]
- BTJ_4268: penicillin binding transpeptidase domain protein [K05366; EC 2.4.99.28, 3.4.16.4]
- BTJ_2734: penicillin-binding , 1A family protein [K05366; EC 2.4.99.28, 3.4.16.4]
- mrdA (BTJ_2316): penicillin-binding protein 2 [K05515; EC 3.4.16.4]
- BTJ_2879: penicillin binding transpeptidase domain protein [K03587; EC 3.4.16.4]
- BTJ_5462: penicillin binding transpeptidase domain protein [K03587; EC 3.4.16.4]
- BTJ_4699: penicillin binding transpeptidase domain protein [K19209; EC 3.5.2.6]
